Cardiolipin Biosynthesis CL(18:1(9Z)/18:1(11Z)/18:3(6Z,9Z,12Z)/20:1(13Z)) (SMP0081593, PW082609)

Organism: Arabidopsis thaliana
Category: Metabolite Pathway / Metabolic

Summary:
Cardiolipin (CL) is an important component of the inner mitochondrial membrane, and it is essential for the optimal function of numerous enzymes that are involved in mitochondrial energy metabolism (Wikipedia). Cardiolipin biosynthesis occurs mainly in the mitochondria. All membrane-localized enzymes are coloured dark green in the image. First, dihydroxyacetone phosphate (or glycerone phosphate) from glycolysis is used by the chloroplastic enzyme glycerol-3-phosphate dehydrogenase [NAD(+)] to synthesize sn-glycerol 3-phosphate. Second, the mitochondrial enzyme glycerol-3-phosphate acyltransferase esterifies an acyl-group to the sn-1 position of sn-glycerol 3-phosphate to form 1-acyl-sn-glycerol 3-phosphate (lysophosphatidic acid or LPA). Third, the enzyme 1-acyl-sn-glycerol-3-phosphate acyltransferase converts LPA into phosphatidic acid (PA or 1,2-diacyl-sn-glycerol 3-phosphate) by esterifying an acyl-group to the sn-2 position of the glycerol backbone. PA is then transferred to the inner mitochondrial membrane to continue cardiolipin synthesis. Fourth, magnesium-dependent phosphatidate cytidylyltransferase catalyzes the conversion of PA into CDP-diacylglycerol. Fifth, CDP-diacylglycerol--glycerol-3-phosphate 3-phosphatidyltransferase synthesizes phosphatidylglycerophosphate (PGP). Sixth, phosphatidylglycerophosphatase and protein-tyrosine phosphatase dephosphorylates PGP to form phosphatidylglycerol (PG). Last, cardiolipin synthase catalyzes the synthesis of cardiolipin by transferring a phosphatidyl group from a second CDP-diacylglycerol to PG. It requires a divalent metal cation cofactor.

Proteins:
Cardiolipin synthase (CMP-forming), mitochondrial (CLS, Q93YW7); Phosphatidate cytidylyltransferase 1 (CDS1, O04928); 1-acyl-sn-glycerol-3-phosphate acyltransferase 3 (LPAT3, Q9SYC8); Putative dual specificity protein phosphatase DSP8 (AT2G35680, Q9ZQP1); glycerol-3-phosphate acyltransferase 1 (GPAT1, Q9SHJ5); CDP-diacylglycerol--glycerol-3-phosphate 3-phosphatidyltransferase 1, chloroplastic (PGP1, O80952); Glycerol-3-phosphate dehydrogenase [NAD(+)] 1, chloroplastic (DHAPRD, Q9SCX9)

Metabolites:
CDP-DG(18:1(9Z)/18:1(11Z)); CDP-DG(18:3(6Z,9Z,12Z)/20:1(13Z)); CL(18:1(9Z)/18:1(11Z)/18:3(6Z,9Z,12Z)/20:1(13Z)); Coenzyme A; Cytidine monophosphate; Cytidine triphosphate; Dihydroxyacetone phosphate; Glycerol 3-phosphate; Hydrogen Ion; LPA(18:1(9Z)/0:0); NAD; NADH; Oleoyl-CoA; PA(18:1(9Z)/18:1(11Z)); PG(18:1(9Z)/18:1(11Z)); PGP(18:1(9Z)/18:1(11Z)); Phosphate; Pyrophosphate; Water; cis-Vaccenoyl-CoA

Reactions:
1. NADH + Dihydroxyacetone phosphate + Hydrogen Ion => NAD + Glycerol 3-phosphate; enzyme: Glycerol-3-phosphate dehydrogenase [NAD(+)], chloroplastic (DHAPRD)
2. Oleoyl-CoA + Glycerol 3-phosphate => Coenzyme A + LPA(18:1(9Z)/0:0); enzyme: glycerol-3-phosphate acyltransferase 1 (GPAT1)
3. LPA(18:1(9Z)/0:0) + cis-Vaccenoyl-CoA => Coenzyme A + PA(18:1(9Z)/18:1(11Z)); enzyme: 1-acyl-sn-glycerol-3-phosphate acyltransferase 3 (LPAT3)
4. Transport: PA(18:1(9Z)/18:1(11Z)) [Mitochondrial Outer Membrane] => PA(18:1(9Z)/18:1(11Z)) [Mitochondrial Inner Membrane]
5. Cytidine triphosphate + PA(18:1(9Z)/18:1(11Z)) => CDP-DG(18:1(9Z)/18:1(11Z)) + Pyrophosphate; enzyme: Phosphatidate cytidylyltransferase 1 (CDS1); EC 2.7.7.41
6. CDP-DG(18:1(9Z)/18:1(11Z)) + Glycerol 3-phosphate => Cytidine monophosphate + PGP(18:1(9Z)/18:1(11Z)); enzyme: CDP-diacylglycerol--glycerol-3-phosphate 3-phosphatidyltransferase 1, chloroplastic (PGP1); EC 2.7.8.5
7. Water + PGP(18:1(9Z)/18:1(11Z)) => PG(18:1(9Z)/18:1(11Z)) + Phosphate; enzyme: Putative dual specificity protein phosphatase DSP8 (AT2G35680)
8. PG(18:1(9Z)/18:1(11Z)) + CDP-DG(18:3(6Z,9Z,12Z)/20:1(13Z)) => Cytidine monophosphate + CL(18:1(9Z)/18:1(11Z)/18:3(6Z,9Z,12Z)/20:1(13Z)); enzyme: Cardiolipin synthase (CMP-forming), mitochondrial (CLS)

Linked pathways:
Glycolysis via Dihydroxyacetone phosphate

References:
PMID 22409430, PMID 22303259, PMID 9628582, PMID 27862469, PMID 14593172, PMID 12897259, PMID 11130712, PMID 14993207, PMID 9085581, PMID 12068104, PMID 10617197